One subsystem of Lactobacillus curvatus NRIC0822 (Tjmoutinho/Lactobacillus), a genome-scale metabolic model of Latilactobacillus curvatus: 3 reactions and 4 genes.
The model file names no subsystems; reactions are grouped by the subsystem or pathway that their identifiers have in BiGG, VMH, KEGG or MetaCyc, so a group may be only a fragment of its pathway.

- ATP + D-fructose-6-phosphate <-> ADP + H+ + D-fructose-1,6-bisphosphate in the cytosol. ATP:D-fructose-6-phosphate 1-phosphotransferase (EC 2.7.1.11), encoded by 28038_._10_._peg_._1602 or 28038_._10_._peg_._1477.
- H2O + D-fructose-1,6-bisphosphate -> Phosphate + D-fructose-6-phosphate in the cytosol. D-Fructose-1,6-bisphosphate 1-phosphohydrolase (EC 3.1.3.11), encoded by 28038_._10_._peg_._416.
- D-fructose-1,6-bisphosphate <-> Glycerone-phosphate + Glyceraldehyde3-phosphate in the cytosol. D-fructose-1,6-bisphosphate D-glyceraldehyde-3-phosphate-lyase (glycerone-phosphate-forming) (EC 4.1.2.13), encoded by 28038_._10_._peg_._272.

Subsystem: Methane metabolism